Metabolic pathways - Blattabacterium sp. (Nauphoeta cinerea) (part 2 of 3)
KEGG pathway blu01100
Organism: Blattabacterium sp. (Nauphoeta cinerea) (Prokaryotes > Bacteria > Bacteroidota > Blattabacterium)
Genes are placed on KEGG's reference pathway by orthology. The organism may not use every step.

## Cysteine biosynthesis, serine => cysteine (module M00021, complete in this genome)
1) L-Serine <=> O-Acetyl-L-serine. L-Serine + Acetyl-CoA <=> O-Acetyl-L-serine + CoA (R00586, EC 2.3.1.30). Catalysed by serine O-acetyltransferase: K645_1321.
2) O-Acetyl-L-serine + Hydrogen sulfide <=> L-Cysteine. O-Acetyl-L-serine + Hydrogen sulfide <=> L-Cysteine + Acetate (R00897, EC 2.5.1.47). Catalysed by cysteine synthase: K645_1326.

## Valine/isoleucine biosynthesis, pyruvate => valine / 2-oxobutanoate => isoleucine (module M00019, partly present)
1) Pyruvate <=> (S)-2-Acetolactate. (S)-2-Acetolactate + CO2 <=> 2 Pyruvate (R00226, EC 2.2.1.6). Catalysed by acetolactate synthase I/II/III large subunit: K645_2616.
2) (S)-2-Acetolactate <=> 3-Hydroxy-3-methyl-2-oxobutanoic acid (R05071, EC 1.1.1.86). Catalysed by ketol-acid reductoisomerase: K645_2606.
3) 3-Hydroxy-3-methyl-2-oxobutanoic acid => (R)-2,3-Dihydroxy-3-methylbutanoate. (R)-2,3-Dihydroxy-3-methylbutanoate + NADP+ <=> 3-Hydroxy-3-methyl-2-oxobutanoic acid + NADPH + H+ (R04440, EC 1.1.1.86). Catalysed by ketol-acid reductoisomerase: K645_2606.
* Alternative to steps 2-3: (S)-2-Acetolactate => (R)-2,3-Dihydroxy-3-methylbutanoate. (R)-2,3-Dihydroxy-3-methylbutanoate + NADP+ <=> (S)-2-Acetolactate + NADPH + H+ (R04439, EC 1.1.1.86). Catalysed by ketol-acid reductoisomerase: K645_2606.
4) (R)-2,3-Dihydroxy-3-methylbutanoate <=> 3-Methyl-2-oxobutanoic acid. (R)-2,3-Dihydroxy-3-methylbutanoate <=> 3-Methyl-2-oxobutanoic acid + H2O (R04441, EC 4.2.1.9). Catalysed by dihydroxy-acid dehydratase: K645_2621.
5) 3-Methyl-2-oxobutanoic acid <=> L-Valine. L-Valine + 2-Oxoglutarate <=> 3-Methyl-2-oxobutanoic acid + L-Glutamate (R01214, EC 2.6.1.42). Catalysed by branched-chain amino acid aminotransferase: K645_2136.
6) New starting compound: 2-Oxobutanoate <=> (S)-2-Aceto-2-hydroxybutanoate. Pyruvate + 2-Oxobutanoate <=> (S)-2-Aceto-2-hydroxybutanoate + CO2 (R08648, EC 2.2.1.6). Catalysed by acetolactate synthase I/II/III large subunit: K645_2616.
7) (S)-2-Aceto-2-hydroxybutanoate <=> (R)-3-Hydroxy-3-methyl-2-oxopentanoate (R05069, EC 1.1.1.86). Catalysed by ketol-acid reductoisomerase: K645_2606.
8) (R)-3-Hydroxy-3-methyl-2-oxopentanoate => (R)-2,3-Dihydroxy-3-methylpentanoate. (R)-2,3-Dihydroxy-3-methylpentanoate + NADP+ <=> (R)-3-Hydroxy-3-methyl-2-oxopentanoate + NADPH + H+ (R05068, EC 1.1.1.86). Catalysed by ketol-acid reductoisomerase: K645_2606.
9) (R)-2,3-Dihydroxy-3-methylpentanoate <=> (S)-3-Methyl-2-oxopentanoic acid. (R)-2,3-Dihydroxy-3-methylpentanoate <=> (S)-3-Methyl-2-oxopentanoic acid + H2O (R05070, EC 4.2.1.9). Catalysed by dihydroxy-acid dehydratase: K645_2621.
10) (S)-3-Methyl-2-oxopentanoic acid <=> L-Isoleucine. L-Isoleucine + 2-Oxoglutarate <=> (S)-3-Methyl-2-oxopentanoic acid + L-Glutamate (R02199, EC 2.6.1.42). Catalysed by branched-chain amino acid aminotransferase: K645_2136.

## Tetrahydrofolate biosynthesis, GTP => THF (module M00126, partly present)
1) GTP <=> Formamidopyrimidine nucleoside triphosphate. GTP + H2O <=> Formamidopyrimidine nucleoside triphosphate (R00428, EC 3.5.4.16). Catalysed by GTP cyclohydrolase IA: K645_2691.
2) Formamidopyrimidine nucleoside triphosphate <=> 2,5-Diaminopyrimidine nucleoside triphosphate. Formamidopyrimidine nucleoside triphosphate + H2O <=> 2,5-Diaminopyrimidine nucleoside triphosphate + Formate (R05046, EC 3.5.4.16). Catalysed by GTP cyclohydrolase IA: K645_2691.
3) 2,5-Diaminopyrimidine nucleoside triphosphate <=> 2,5-Diamino-6-(5'-triphosphoryl-3',4'-trihydroxy-2'-oxopentyl)-amino-4-oxopyrimidine (R05048, EC 3.5.4.16). Catalysed by GTP cyclohydrolase IA: K645_2691.
4) 2,5-Diamino-6-(5'-triphosphoryl-3',4'-trihydroxy-2'-oxopentyl)-amino-4-oxopyrimidine <=> 7,8-Dihydroneopterin 3'-triphosphate. 7,8-Dihydroneopterin 3'-triphosphate + H2O <=> 2,5-Diamino-6-(5'-triphosphoryl-3',4'-trihydroxy-2'-oxopentyl)-amino-4-oxopyrimidine (R04639, EC 3.5.4.16). Catalysed by GTP cyclohydrolase IA: K645_2691.
5) 7,8-Dihydroneopterin 3'-triphosphate <=> Dihydroneopterin phosphate. Reaction R04638. No gene is listed for this step.
6) Dihydroneopterin phosphate <=> 7,8-Dihydroneopterin. Reaction R04621. No gene is listed for this step.
7) 7,8-Dihydroneopterin <=> 6-(Hydroxymethyl)-7,8-dihydropterin. 7,8-Dihydroneopterin <=> Glycolaldehyde + 6-(Hydroxymethyl)-7,8-dihydropterin (R03504, EC 4.1.2.25). Catalysed by 7,8-dihydroneopterin aldolase/epimerase/oxygenase: K645_1376.
8) 6-(Hydroxymethyl)-7,8-dihydropterin <=> 6-Hydroxymethyl-7,8-dihydropterin diphosphate. ATP + 6-(Hydroxymethyl)-7,8-dihydropterin <=> AMP + 6-Hydroxymethyl-7,8-dihydropterin diphosphate (R03503, EC 2.7.6.3). Catalysed by 2-amino-4-hydroxy-6-hydroxymethyldihydropteridine diphosphokinase: K645_41.
9) From the product of step 7: 6-(Hydroxymethyl)-7,8-dihydropterin <=> Dihydropteroate. 6-(Hydroxymethyl)-7,8-dihydropterin + 4-Aminobenzoate <=> Dihydropteroate + H2O (R03066, EC 2.5.1.15). Catalysed by dihydropteroate synthase: K645_516.
10) From the product of step 8: 6-Hydroxymethyl-7,8-dihydropterin diphosphate <=> Dihydropteroate. 6-Hydroxymethyl-7,8-dihydropterin diphosphate + 4-Aminobenzoate <=> Diphosphate + Dihydropteroate (R03067, EC 2.5.1.15). Catalysed by dihydropteroate synthase: K645_516.
11) Dihydropteroate <=> Dihydrofolate. ATP + Dihydropteroate + L-Glutamate <=> ADP + Orthophosphate + Dihydrofolate (R02237, EC 6.3.2.12, 6.3.2.17). Catalysed by dihydrofolate synthase / folylpolyglutamate synthase: K645_866.
12) Dihydrofolate <=> Tetrahydrofolate. Tetrahydrofolate + NAD+ <=> Dihydrofolate + NADH + H+ (R00936, EC 1.5.1.3). Catalysed by dihydrofolate reductase: K645_2106. Alternatively: Tetrahydrofolate + NADP+ <=> Dihydrofolate + NADPH + H+ (R00939, EC 1.5.1.3). Catalysed by dihydrofolate reductase: K645_2106.

## De novo purine biosynthesis, PRPP + glutamine => IMP (module M00048, partly present)
1) 5-Phospho-alpha-D-ribose 1-diphosphate + L-Glutamine <=> 5-Phosphoribosylamine. 5-Phosphoribosylamine + Diphosphate + L-Glutamate <=> L-Glutamine + 5-Phospho-alpha-D-ribose 1-diphosphate + H2O (R01072, EC 2.4.2.14). Catalysed by amidophosphoribosyltransferase: K645_2281.
2) 5-Phosphoribosylamine <=> 5'-Phosphoribosylglycinamide. ATP + 5-Phosphoribosylamine + Glycine <=> ADP + Orthophosphate + 5'-Phosphoribosylglycinamide (R04144, EC 6.3.4.13). Catalysed by phosphoribosylamine---glycine ligase: K645_2261.
3) 5'-Phosphoribosylglycinamide <=> 5'-Phosphoribosyl-N-formylglycinamide. 10-Formyltetrahydrofolate + 5'-Phosphoribosylglycinamide <=> Tetrahydrofolate + 5'-Phosphoribosyl-N-formylglycinamide (R04325, EC 2.1.2.2). Catalysed by phosphoribosylglycinamide formyltransferase 1: K645_2271.
4) 5'-Phosphoribosyl-N-formylglycinamide <=> 2-(Formamido)-N1-(5'-phosphoribosyl)acetamidine. ATP + 5'-Phosphoribosyl-N-formylglycinamide + L-Glutamine + H2O <=> ADP + Orthophosphate + 2-(Formamido)-N1-(5'-phosphoribosyl)acetamidine + L-Glutamate (R04463, EC 6.3.5.3). Catalysed by phosphoribosylformylglycinamidine synthase: K645_2296.
5) 2-(Formamido)-N1-(5'-phosphoribosyl)acetamidine <=> Aminoimidazole ribotide. ATP + 2-(Formamido)-N1-(5'-phosphoribosyl)acetamidine <=> ADP + Orthophosphate + Aminoimidazole ribotide (R04208, EC 6.3.3.1). Catalysed by phosphoribosylformylglycinamidine cyclo-ligase: K645_2276.
6) Aminoimidazole ribotide <=> 5-Carboxyamino-1-(5-phospho-D-ribosyl)imidazole. Reaction R07404. No gene is listed for this step.
7) 5-Carboxyamino-1-(5-phospho-D-ribosyl)imidazole <=> 1-(5-Phospho-D-ribosyl)-5-amino-4-imidazolecarboxylate (R07405, EC 5.4.99.18). Catalysed by 5-(carboxyamino)imidazole ribonucleotide mutase: K645_2291.
8) 1-(5-Phospho-D-ribosyl)-5-amino-4-imidazolecarboxylate <=> 1-(5'-Phosphoribosyl)-5-amino-4-(N-succinocarboxamide)-imidazole. ATP + 1-(5-Phospho-D-ribosyl)-5-amino-4-imidazolecarboxylate + L-Aspartate <=> ADP + Orthophosphate + 1-(5'-Phosphoribosyl)-5-amino-4-(N-succinocarboxamide)-imidazole (R04591, EC 6.3.2.6). Catalysed by phosphoribosylaminoimidazole-succinocarboxamide synthase: K645_2286.
9) 1-(5'-Phosphoribosyl)-5-amino-4-(N-succinocarboxamide)-imidazole <=> 1-(5'-Phosphoribosyl)-5-amino-4-imidazolecarboxamide. 1-(5'-Phosphoribosyl)-5-amino-4-(N-succinocarboxamide)-imidazole <=> Fumarate + 1-(5'-Phosphoribosyl)-5-amino-4-imidazolecarboxamide (R04559, EC 4.3.2.2). Catalysed by adenylosuccinate lyase: K645_2301.
10) 1-(5'-Phosphoribosyl)-5-amino-4-imidazolecarboxamide <=> 1-(5'-Phosphoribosyl)-5-formamido-4-imidazolecarboxamide. 10-Formyltetrahydrofolate + 1-(5'-Phosphoribosyl)-5-amino-4-imidazolecarboxamide <=> Tetrahydrofolate + 1-(5'-Phosphoribosyl)-5-formamido-4-imidazolecarboxamide (R04560, EC 2.1.2.3). Catalysed by phosphoribosylaminoimidazolecarboxamide formyltransferase / IMP cyclohydrolase: K645_2266.
11) 1-(5'-Phosphoribosyl)-5-formamido-4-imidazolecarboxamide <=> IMP. IMP + H2O <=> 1-(5'-Phosphoribosyl)-5-formamido-4-imidazolecarboxamide (R01127, EC 3.5.4.10). Catalysed by phosphoribosylaminoimidazolecarboxamide formyltransferase / IMP cyclohydrolase: K645_2266.

## Lysine biosynthesis, succinyl-DAP pathway, aspartate => lysine (module M00016, partly present)
1) L-Aspartate <=> 4-Phospho-L-aspartate. Reaction R00480 (K645_2371), as in step 1 of module M00527.
2) 4-Phospho-L-aspartate <=> L-Aspartate 4-semialdehyde. Reaction R02291 (K645_1401), as in step 2 of module M00527.
3) L-Aspartate 4-semialdehyde <=> (2S,4S)-4-Hydroxy-2,3,4,5-tetrahydrodipicolinate. Reaction R10147 (K645_1006), as in step 3 of module M00527.
4) (2S,4S)-4-Hydroxy-2,3,4,5-tetrahydrodipicolinate <=> 2,3,4,5-Tetrahydrodipicolinate. Reaction R04198 (K645_2596), as in step 4 of module M00527. Alternatively: Reaction R04199 (K645_2596), as in step 4 of module M00527.
5) 2,3,4,5-Tetrahydrodipicolinate <=> N-Succinyl-2-L-amino-6-oxoheptanedioate. Succinyl-CoA + 2,3,4,5-Tetrahydrodipicolinate + H2O <=> CoA + N-Succinyl-2-L-amino-6-oxoheptanedioate (R04365, EC 2.3.1.117). Catalysed by 2,3,4,5-tetrahydropyridine-2,6-dicarboxylate N-succinyltransferase: K645_2196.
6) N-Succinyl-2-L-amino-6-oxoheptanedioate <=> N-Succinyl-LL-2,6-diaminoheptanedioate. N-Succinyl-LL-2,6-diaminoheptanedioate + 2-Oxoglutarate <=> N-Succinyl-2-L-amino-6-oxoheptanedioate + L-Glutamate (R04475, EC 2.6.1.17). Catalysed by acetylornithine/N-succinyldiaminopimelate aminotransferase: K645_1461, K645_2926.
7) N-Succinyl-LL-2,6-diaminoheptanedioate <=> LL-2,6-Diaminoheptanedioate. Reaction R02734. No gene is listed for this step.
8) LL-2,6-Diaminoheptanedioate <=> meso-2,6-Diaminoheptanedioate. Reaction R02735 (K645_1856), as in step 6 of module M00527.
9) meso-2,6-Diaminoheptanedioate <=> L-Lysine. Reaction R00451 (K645_1531), as in step 7 of module M00527.

## Riboflavin biosynthesis, plants and bacteria, GTP => riboflavin/FMN/FAD (module M00125, partly present)
1) GTP <=> 2,5-Diamino-6-(5-phospho-D-ribosylamino)pyrimidin-4(3H)-one. GTP + 4 H2O <=> Formate + 2,5-Diamino-6-(5-phospho-D-ribosylamino)pyrimidin-4(3H)-one + 2 Orthophosphate (R00425, EC 3.5.4.25). Catalysed by 3,4-dihydroxy 2-butanone 4-phosphate synthase / GTP cyclohydrolase II: K645_1496.
2) 2,5-Diamino-6-(5-phospho-D-ribosylamino)pyrimidin-4(3H)-one <=> 5-Amino-6-(5'-phosphoribosylamino)uracil. 2,5-Diamino-6-(5-phospho-D-ribosylamino)pyrimidin-4(3H)-one + H2O <=> 5-Amino-6-(5'-phosphoribosylamino)uracil + Ammonia (R03459, EC 3.5.4.26). Catalysed by diaminohydroxyphosphoribosylaminopyrimidine deaminase / 5-amino-6-(5-phosphoribosylamino)uracil reductase: K645_711.
3) 5-Amino-6-(5'-phosphoribosylamino)uracil <=> 5-Amino-6-(5'-phospho-D-ribitylamino)uracil. 5-Amino-6-(5'-phospho-D-ribitylamino)uracil + NADP+ <=> 5-Amino-6-(5'-phosphoribosylamino)uracil + NADPH + H+ (R03458, EC 1.1.1.193). Catalysed by diaminohydroxyphosphoribosylaminopyrimidine deaminase / 5-amino-6-(5-phosphoribosylamino)uracil reductase: K645_711.
4) 5-Amino-6-(5'-phospho-D-ribitylamino)uracil <=> 5-Amino-6-(1-D-ribitylamino)uracil. Reaction R07280. No gene is listed for this step.
5) New starting compound: D-Ribulose 5-phosphate <=> L-3,4-Dihydroxybutan-2-one 4-phosphate. D-Ribulose 5-phosphate <=> L-3,4-Dihydroxybutan-2-one 4-phosphate + Formate (R07281, EC 4.1.99.12). Catalysed by 3,4-dihydroxy 2-butanone 4-phosphate synthase: K645_1496.
6) 5-Amino-6-(1-D-ribitylamino)uracil + L-3,4-Dihydroxybutan-2-one 4-phosphate <=> 6,7-Dimethyl-8-(D-ribityl)lumazine. 5-Amino-6-(1-D-ribitylamino)uracil + L-3,4-Dihydroxybutan-2-one 4-phosphate <=> 6,7-Dimethyl-8-(D-ribityl)lumazine + 2 H2O + Orthophosphate (R04457, EC 2.5.1.78). Catalysed by 6,7-dimethyl-8-ribityllumazine synthase: K645_2576.
7) 6,7-Dimethyl-8-(D-ribityl)lumazine <=> Riboflavin. 2 6,7-Dimethyl-8-(D-ribityl)lumazine <=> Riboflavin + 5-Amino-6-(1-D-ribitylamino)uracil (R00066, EC 2.5.1.9). Catalysed by riboflavin synthase: K645_386.
8) Riboflavin <=> FMN. ATP + Riboflavin <=> ADP + FMN (R00549, EC 2.7.1.26). Catalysed by riboflavin kinase / FMN adenylyltransferase: K645_366.
9) FMN <=> FAD. ATP + FMN <=> Diphosphate + FAD (R00161, EC 2.7.7.2). Catalysed by riboflavin kinase / FMN adenylyltransferase: K645_366.

## Menaquinone biosynthesis, chorismate (+ polyprenyl-PP) => menaquinol (module M00116, partly present)
1) Chorismate <=> Isochorismate (R01717, EC 5.4.4.2). Catalysed by isochorismate synthase: K645_916.
2) Isochorismate <=> 2-Succinyl-5-enolpyruvyl-6-hydroxy-3-cyclohexene-1-carboxylate. Isochorismate + 2-Oxoglutarate <=> 2-Succinyl-5-enolpyruvyl-6-hydroxy-3-cyclohexene-1-carboxylate + CO2 (R08165, EC 2.2.1.9). Catalysed by 2-succinyl-5-enolpyruvyl-6-hydroxy-3-cyclohexene-1-carboxylate synthase: K645_291.
3) 2-Succinyl-5-enolpyruvyl-6-hydroxy-3-cyclohexene-1-carboxylate <=> (1R,6R)-6-Hydroxy-2-succinylcyclohexa-2,4-diene-1-carboxylate. Reaction R08166. No gene is listed for this step.
4) (1R,6R)-6-Hydroxy-2-succinylcyclohexa-2,4-diene-1-carboxylate <=> 2-Succinylbenzoate. Reaction R04031. No gene is listed for this step.
5) 2-Succinylbenzoate <=> 2-Succinylbenzoyl-CoA. ATP + 2-Succinylbenzoate + CoA <=> AMP + Diphosphate + 2-Succinylbenzoyl-CoA (R04030, EC 6.2.1.26). Catalysed by o-succinylbenzoate---CoA ligase: K645_1311.
6) 2-Succinylbenzoyl-CoA <=> 1,4-Dihydroxy-2-naphthoyl-CoA. 2-Succinylbenzoyl-CoA <=> 1,4-Dihydroxy-2-naphthoyl-CoA + H2O (R07263, EC 4.1.3.36). Catalysed by naphthoate synthase: K645_1291.
7) 1,4-Dihydroxy-2-naphthoyl-CoA <=> 1,4-Dihydroxy-2-naphthoate. 1,4-Dihydroxy-2-naphthoyl-CoA + H2O <=> 1,4-Dihydroxy-2-naphthoate + CoA (R07262, EC 3.1.2.28). Catalysed by 1,4-dihydroxy-2-naphthoyl-CoA hydrolase: K645_911.
8) 1,4-Dihydroxy-2-naphthoate + all-trans-Polyprenyl diphosphate <=> Demethylmenaquinol. all-trans-Polyprenyl diphosphate + 1,4-Dihydroxy-2-naphthoate <=> Demethylmenaquinol + Diphosphate + CO2 (R10757, EC 2.5.1.74). Catalysed by 1,4-dihydroxy-2-naphthoate polyprenyltransferase: K645_1296.
9) Demethylmenaquinol <=> Menaquinol. Demethylmenaquinol + S-Adenosyl-L-methionine <=> Menaquinol + S-Adenosyl-L-homocysteine (R09736, EC 2.1.1.163). Catalysed by demethylmenaquinone methyltransferase / 2-methoxy-6-polyprenyl-1,4-benzoquinol methylase: K645_551.

## Pimeloyl-ACP biosynthesis, BioC-BioH pathway, malonyl-ACP => pimeloyl-ACP (module M00572, partly present)
1) Malonyl-[acyl-carrier protein] <=> Malonyl-[acp] methyl ester. Reaction R09543. No gene is listed for this step.
2) Malonyl-[acp] methyl ester <=> 3-Ketoglutaryl-[acp] methyl ester. Malonyl-[acp] methyl ester + Malonyl-[acyl-carrier protein] <=> 3-Ketoglutaryl-[acp] methyl ester + CO2 + Acyl-carrier protein (R10115, EC 2.3.1.179). Catalysed by 3-oxoacyl-[acyl-carrier-protein] synthase II: K645_406.
3) 3-Ketoglutaryl-[acp] methyl ester <=> 3-Hydroxyglutaryl-[acp] methyl ester. 3-Ketoglutaryl-[acp] methyl ester + NADPH + H+ <=> 3-Hydroxyglutaryl-[acp] methyl ester + NADP+ (R10116, EC 1.1.1.100). Catalysed by 3-oxoacyl-[acyl-carrier protein] reductase: K645_296.
4) 3-Hydroxyglutaryl-[acp] methyl ester <=> Enoylglutaryl-[acp] methyl ester. Reaction R10117. No gene is listed for this step.
5) Enoylglutaryl-[acp] methyl ester <=> Glutaryl-[acp] methyl ester. Enoylglutaryl-[acp] methyl ester + NADPH + H+ <=> Glutaryl-[acp] methyl ester + NADP+ (R10118, EC 1.3.1.10). Catalysed by enoyl-[acyl-carrier protein] reductase I: K645_1606.
6) Glutaryl-[acp] methyl ester <=> 3-Ketopimeloyl-[acp] methyl ester. Glutaryl-[acp] methyl ester + Malonyl-[acyl-carrier protein] <=> 3-Ketopimeloyl-[acp] methyl ester + CO2 + Acyl-carrier protein (R10119, EC 2.3.1.179). Catalysed by 3-oxoacyl-[acyl-carrier-protein] synthase II: K645_406.
7) 3-Ketopimeloyl-[acp] methyl ester <=> 3-Hydroxypimeloyl-[acp] methyl ester. 3-Ketopimeloyl-[acp] methyl ester + NADPH + H+ <=> 3-Hydroxypimeloyl-[acp] methyl ester + NADP+ (R10120, EC 1.1.1.100). Catalysed by 3-oxoacyl-[acyl-carrier protein] reductase: K645_296.
8) 3-Hydroxypimeloyl-[acp] methyl ester <=> Enoylpimeloyl-[acp] methyl ester. Reaction R10121. No gene is listed for this step.
9) Enoylpimeloyl-[acp] methyl ester <=> Pimeloyl-[acyl-carrier protein] methyl ester. Enoylpimeloyl-[acp] methyl ester + NADPH + H+ <=> Pimeloyl-[acyl-carrier protein] methyl ester + NADP+ (R10122, EC 1.3.1.10). Catalysed by enoyl-[acyl-carrier protein] reductase I: K645_1606.
10) Pimeloyl-[acyl-carrier protein] methyl ester <=> Pimeloyl-[acyl-carrier protein]. Reaction R09725. No gene is listed for this step.

## Arginine biosynthesis, glutamate => acetylcitrulline => arginine (module M00845, partly present)
1) L-Glutamate <=> N-Acetyl-L-glutamate. Reaction R00259. No gene is listed for this step.
2) N-Acetyl-L-glutamate <=> N-Acetyl-L-glutamate 5-phosphate. ATP + N-Acetyl-L-glutamate <=> ADP + N-Acetyl-L-glutamate 5-phosphate (R02649, EC 2.7.2.8). Catalysed by acetylglutamate kinase: K645_1481.
3) N-Acetyl-L-glutamate 5-phosphate <=> N-Acetyl-L-glutamate 5-semialdehyde. N-Acetyl-L-glutamate 5-semialdehyde + Orthophosphate + NADP+ <=> N-Acetyl-L-glutamate 5-phosphate + NADPH + H+ (R03443, EC 1.2.1.38). Catalysed by N-acetyl-gamma-glutamyl-phosphate reductase: K645_1456.
4) N-Acetyl-L-glutamate 5-semialdehyde <=> N-Acetylornithine. N-Acetylornithine + 2-Oxoglutarate <=> N-Acetyl-L-glutamate 5-semialdehyde + L-Glutamate (R02283, EC 2.6.1.11). Catalysed by acetylornithine/N-succinyldiaminopimelate aminotransferase: K645_1461, K645_2926.
5) N-Acetylornithine + Carbamoyl phosphate <=> N-Acetyl-L-citrulline. Reaction R07245. No gene is listed for this step.
6) N-Acetyl-L-citrulline <=> L-Citrulline. N-Acetyl-L-citrulline + H2O <=> Acetate + L-Citrulline (R09107, EC 3.5.1.16). Catalysed by acetylornithine deacetylase: K645_1486.
7) L-Citrulline + L-Aspartate <=> N-(L-Arginino)succinate. ATP + L-Citrulline + L-Aspartate <=> AMP + Diphosphate + N-(L-Arginino)succinate (R01954, EC 6.3.4.5). Catalysed by argininosuccinate synthase: K645_1451.
8) N-(L-Arginino)succinate <=> L-Arginine + Fumarate. N-(L-Arginino)succinate <=> Fumarate + L-Arginine (R01086, EC 4.3.2.1). Catalysed by argininosuccinate lyase: K645_1686.

## PreQ1 biosynthesis, GTP => 7-Aminomethyl-7-deazaguanine (module M00988, partly present)
1) GTP <=> Formamidopyrimidine nucleoside triphosphate. Reaction R00428 (K645_2691), as in step 1 of module M00126.
2) Formamidopyrimidine nucleoside triphosphate <=> 2,5-Diaminopyrimidine nucleoside triphosphate. Reaction R05046 (K645_2691), as in step 2 of module M00126.
3) 2,5-Diaminopyrimidine nucleoside triphosphate <=> 2,5-Diamino-6-(5'-triphosphoryl-3',4'-trihydroxy-2'-oxopentyl)-amino-4-oxopyrimidine. Reaction R05048 (K645_2691), as in step 3 of module M00126.
4) 2,5-Diamino-6-(5'-triphosphoryl-3',4'-trihydroxy-2'-oxopentyl)-amino-4-oxopyrimidine <=> 7,8-Dihydroneopterin 3'-triphosphate. Reaction R04639 (K645_2691), as in step 4 of module M00126.
5) 7,8-Dihydroneopterin 3'-triphosphate <=> 6-Carboxy-5,6,7,8-tetrahydropterin. 7,8-Dihydroneopterin 3'-triphosphate + H2O <=> 6-Carboxy-5,6,7,8-tetrahydropterin + Acetaldehyde + Triphosphate (R09959, EC 4.1.2.50). Catalysed by 6-pyruvoyltetrahydropterin/6-carboxytetrahydropterin synthase: K645_901.
6) 6-Carboxy-5,6,7,8-tetrahydropterin <=> 7-Carboxy-7-carbaguanine. 6-Carboxy-5,6,7,8-tetrahydropterin <=> 7-Carboxy-7-carbaguanine + Ammonia (R10002, EC 4.3.99.3). Catalysed by 7-carboxy-7-deazaguanine synthase: K645_2071.
7) 7-Carboxy-7-carbaguanine <=> 7-Cyano-7-carbaguanine. Reaction R09978. No gene is listed for this step.
8) 7-Cyano-7-carbaguanine <=> 7-Aminomethyl-7-carbaguanine. Reaction R07605. No gene is listed for this step.

## Pyrimidine deoxyribonucleotide biosynthesis, UDP => dTTP (module M00938, partly present)
1) UDP <=> dUDP. Reaction R02018 (K645_1436, K645_2951), as in step 7 of module M00053.
2) dUDP <=> dUTP. Reaction R02331 (K645_2126), as in step 8 of module M00053.
3) dUTP <=> dUMP. dUTP + H2O <=> dUMP + Diphosphate (R02100, EC 3.6.1.23). Catalysed by dUTP diphosphatase: K645_2861, K645_2966.
4) dUMP <=> dTMP. dUMP + 5,10-Methylenetetrahydrofolate <=> Dihydrofolate + dTMP (R02101, EC 2.1.1.45). Catalysed by thymidylate synthase: K645_2356.
5) dTMP <=> dTDP. Reaction R02094. No gene is listed for this step.
6) dTDP <=> dTTP. ATP + dTDP <=> ADP + dTTP (R02093, EC 2.7.4.6). Catalysed by nucleoside-diphosphate kinase: K645_2126.

## Shikimate pathway, phosphoenolpyruvate + erythrose-4P => chorismate (module M00022, partly present)
1) Phosphoenolpyruvate + D-Erythrose 4-phosphate <=> 2-Dehydro-3-deoxy-D-arabino-heptonate 7-phosphate. Reaction R01826. No gene is listed for this step.
2) 2-Dehydro-3-deoxy-D-arabino-heptonate 7-phosphate <=> 3-Dehydroquinate. 2-Dehydro-3-deoxy-D-arabino-heptonate 7-phosphate <=> 3-Dehydroquinate + Orthophosphate (R03083, EC 4.2.3.4). Catalysed by 3-dehydroquinate synthase: K645_2331.
3) 3-Dehydroquinate <=> 3-Dehydroshikimate. Reaction R03084. No gene is listed for this step.
4) 3-Dehydroshikimate <=> Shikimate. Reaction R02413. No gene is listed for this step.
5) Shikimate <=> Shikimate 3-phosphate. ATP + Shikimate <=> ADP + Shikimate 3-phosphate (R02412, EC 2.7.1.71). Catalysed by shikimate kinase: K645_2021.
6) Shikimate 3-phosphate <=> 5-O-(1-Carboxyvinyl)-3-phosphoshikimate. Phosphoenolpyruvate + Shikimate 3-phosphate <=> Orthophosphate + 5-O-(1-Carboxyvinyl)-3-phosphoshikimate (R03460, EC 2.5.1.19). Catalysed by 3-phosphoshikimate 1-carboxyvinyltransferase: K645_1901.
7) 5-O-(1-Carboxyvinyl)-3-phosphoshikimate <=> Chorismate. 5-O-(1-Carboxyvinyl)-3-phosphoshikimate <=> Chorismate + Orthophosphate (R01714, EC 4.2.3.5). Catalysed by chorismate synthase: K645_881.

## UDP-MurNAc biosynthesis, Fru-6P => UDP-MurNAc (module M00995, partly present)
1) D-Fructose 6-phosphate <=> D-Glucosamine 6-phosphate. L-Glutamine + D-Fructose 6-phosphate <=> L-Glutamate + D-Glucosamine 6-phosphate (R00768, EC 2.6.1.16). Catalysed by glutamine---fructose-6-phosphate transaminase (isomerizing): K645_1366.
2) D-Glucosamine 6-phosphate <=> alpha-D-Glucosamine 1-phosphate. Reaction R02060. No gene is listed for this step.
3) alpha-D-Glucosamine 1-phosphate <=> N-Acetyl-alpha-D-glucosamine 1-phosphate. Reaction R05332. No gene is listed for this step.
4) N-Acetyl-alpha-D-glucosamine 1-phosphate <=> UDP-N-acetyl-alpha-D-glucosamine. Reaction R00416. No gene is listed for this step.
5) UDP-N-acetyl-alpha-D-glucosamine <=> UDP-N-acetyl-3-(1-carboxyvinyl)-D-glucosamine. Phosphoenolpyruvate + UDP-N-acetyl-alpha-D-glucosamine <=> UDP-N-acetyl-3-(1-carboxyvinyl)-D-glucosamine + Orthophosphate (R00660, EC 2.5.1.7). Catalysed by UDP-N-acetylglucosamine 1-carboxyvinyltransferase: K645_676.
6) UDP-N-acetyl-3-(1-carboxyvinyl)-D-glucosamine <=> UDP-N-acetylmuramate. UDP-N-acetylmuramate + NAD+ <=> UDP-N-acetyl-3-(1-carboxyvinyl)-D-glucosamine + NADH + H+ (R03191, EC 1.3.1.98). Catalysed by UDP-N-acetylmuramate dehydrogenase: K645_1746. Alternatively: UDP-N-acetylmuramate + NADP+ <=> UDP-N-acetyl-3-(1-carboxyvinyl)-D-glucosamine + NADPH + H+ (R03192, EC 1.3.1.98). Catalysed by UDP-N-acetylmuramate dehydrogenase: K645_1746.

## Phenylalanine biosynthesis, chorismate => phenylpyruvate => phenylalanine (module M00024, partly present)
1) Chorismate <=> Prephenate (R01715, EC 5.4.99.5). Catalysed by chorismate mutase: K645_1596.
2) Prephenate <=> Phenylpyruvate. Prephenate <=> Phenylpyruvate + H2O + CO2 (R01373, EC 4.2.1.51). Catalysed by prephenate dehydratase: K645_1581.
3) Phenylpyruvate <=> L-Phenylalanine. L-Phenylalanine + 2-Oxoglutarate <=> Phenylpyruvate + L-Glutamate (R00694, EC 2.6.1.1, 2.6.1.9). Catalysed by aspartate aminotransferase: K645_1651; histidinol-phosphate aminotransferase: K645_2041.

## Tyrosine biosynthesis, chorismate => HPP => tyrosine (module M00025, partly present)
1) Chorismate <=> Prephenate. Reaction R01715 (K645_1596), as in step 1 of module M00024.
2) Prephenate <=> 3-(4-Hydroxyphenyl)pyruvate. Prephenate + NAD+ <=> 3-(4-Hydroxyphenyl)pyruvate + CO2 + NADH + H+ (R01728, EC 1.3.1.12). Catalysed by prephenate dehydrogenase: K645_1591.
3) 3-(4-Hydroxyphenyl)pyruvate <=> L-Tyrosine. L-Tyrosine + 2-Oxoglutarate <=> 3-(4-Hydroxyphenyl)pyruvate + L-Glutamate (R00734, EC 2.6.1.1, 2.6.1.9). Catalysed by aspartate aminotransferase: K645_1651; histidinol-phosphate aminotransferase: K645_2041.

## Coenzyme A biosynthesis, pantothenate => CoA (module M00120, partly present)
1) Pantothenate <=> D-4'-Phosphopantothenate. ATP + Pantothenate <=> ADP + D-4'-Phosphopantothenate (R03018, EC 2.7.1.33). Catalysed by type III pantothenate kinase: K645_661.
2) D-4'-Phosphopantothenate <=> (R)-4'-Phosphopantothenoyl-L-cysteine. Reaction R04230 or R04231. No gene is listed for this step.
3) (R)-4'-Phosphopantothenoyl-L-cysteine <=> Pantetheine 4'-phosphate. Reaction R03269. No gene is listed for this step.
4) Pantetheine 4'-phosphate <=> Dephospho-CoA. ATP + Pantetheine 4'-phosphate <=> Diphosphate + Dephospho-CoA (R03035, EC 2.7.7.3). Catalysed by pantetheine-phosphate adenylyltransferase: K645_1351.
5) Dephospho-CoA <=> CoA. ATP + Dephospho-CoA <=> ADP + CoA (R00130, EC 2.7.1.24). Catalysed by dephospho-CoA kinase: K645_936.

## Isoleucine biosynthesis, pyruvate => 2-oxobutanoate (module M00535, partly present)
1) Pyruvate <=> (R)-2-Methylmalate. Reaction R07399. No gene is listed for this step.
2) (R)-2-Methylmalate <=> 2-Methylmaleate. (R)-2-Methylmalate <=> 2-Methylmaleate + H2O (R03896, EC 4.2.1.35). Catalysed by 3-isopropylmalate/(R)-2-methylmalate dehydratase large subunit: K645_341; 3-isopropylmalate/(R)-2-methylmalate dehydratase small subunit: K645_346.
3) 2-Methylmaleate <=> D-erythro-3-Methylmalate. 2-Methylmaleate + H2O <=> D-erythro-3-Methylmalate (R03898, EC 4.2.1.35). Catalysed by 3-isopropylmalate/(R)-2-methylmalate dehydratase large subunit: K645_341; 3-isopropylmalate/(R)-2-methylmalate dehydratase small subunit: K645_346.
4) D-erythro-3-Methylmalate <=> 2-Oxobutanoate. 2-Oxobutanoate + CO2 + NADH + H+ <=> D-erythro-3-Methylmalate + NAD+ (R00994, EC 1.1.1.85). Catalysed by 3-isopropylmalate dehydrogenase: K645_351.

## Serine biosynthesis, glycerate-3P => serine (module M00020, partly present)
1) 3-Phospho-D-glycerate <=> 3-Phosphonooxypyruvate. 3-Phospho-D-glycerate + NAD+ <=> 3-Phosphonooxypyruvate + NADH + H+ (R01513, EC 1.1.1.95). Catalysed by D-3-phosphoglycerate dehydrogenase / 2-oxoglutarate reductase: K645_1336.
2) 3-Phosphonooxypyruvate <=> O-Phospho-L-serine. O-Phospho-L-serine + 2-Oxoglutarate <=> 3-Phosphonooxypyruvate + L-Glutamate (R04173, EC 2.6.1.52). Catalysed by phosphoserine aminotransferase: K645_2011.
3) O-Phospho-L-serine <=> L-Serine. Reaction R00582. No gene is listed for this step.

## Guanine ribonucleotide degradation, GMP => Urate (module M00959, partly present)
1) GMP <=> Guanosine. GMP + H2O <=> Guanosine + Orthophosphate (R01227, EC 3.1.3.5). Catalysed by 5'/3'-nucleotidase: K645_2316.
2) Guanosine <=> Guanine. Guanosine + Orthophosphate <=> Guanine + alpha-D-Ribose 1-phosphate (R02147, EC 2.4.2.1). Catalysed by purine-nucleoside phosphorylase: K645_1751.
3) Guanine <=> Xanthine. Reaction R01676. No gene is listed for this step.
4) Xanthine <=> Urate. Reaction R02103 or R02107. No gene is listed for this step.

## Further reactions
* 2-Oxoglutarate <=> L-Glutamate. L-Glutamate + NADP+ + H2O <=> 2-Oxoglutarate + Ammonia + NADPH + H+ (R00248, EC 1.4.1.3). Catalysed by glutamate dehydrogenase (NAD(P)+): K645_606.
* D-Erythrose 4-phosphate + Glycerone phosphate <=> Sedoheptulose 1,7-bisphosphate. Sedoheptulose 1,7-bisphosphate <=> Glycerone phosphate + D-Erythrose 4-phosphate (R01829, EC 4.1.2.13). Catalysed by fructose-bisphosphate aldolase, class II: K645_2246.
* L-Methionine <=> S-Adenosyl-L-methionine. Orthophosphate + Diphosphate + S-Adenosyl-L-methionine <=> ATP + L-Methionine + H2O (R00177, EC 2.5.1.6). Catalysed by S-adenosylmethionine synthetase: K645_1601.
* (R)-Mevalonate <=> (R)-5-Phosphomevalonate. ATP + (R)-Mevalonate <=> ADP + (R)-5-Phosphomevalonate (R02245, EC 2.7.1.36). Catalysed by mevalonate kinase: K645_431.
* Isopentenyl diphosphate <=> Dimethylallyl diphosphate (R01123, EC 5.3.3.2). Catalysed by isopentenyl-diphosphate Delta-isomerase: K645_906.
* 5-Oxopentanoate <=> Glutarate. 5-Oxopentanoate + NAD+ + H2O <=> Glutarate + NADH + H+ (R02401, EC 1.2.1.20). Catalysed by succinate-semialdehyde dehydrogenase / glutarate-semialdehyde dehydrogenase: K645_581.
* UDP-3-O-(3-hydroxytetradecanoyl)-N-acetylglucosamine <=> UDP-3-O-(3-hydroxytetradecanoyl)-D-glucosamine. UDP-3-O-(3-hydroxytetradecanoyl)-N-acetylglucosamine + H2O <=> UDP-3-O-(3-hydroxytetradecanoyl)-D-glucosamine + Acetate (R04587, EC 3.5.1.108). Catalysed by UDP-3-O-[3-hydroxymyristoyl] N-acetylglucosamine deacetylase / 3-hydroxyacyl-[acyl-carrier-protein] dehydratase: K645_211.
* L-Glutamate <=> L-Glutamyl-tRNA(Glu). tRNA(Glu) + L-Glutamate + ATP <=> L-Glutamyl-tRNA(Glu) + Diphosphate + AMP (R05578, EC 6.1.1.17). Catalysed by glutamyl-tRNA synthetase: K645_1556.
* Hydroxymethylbilane <=> Uroporphyrinogen III. Hydroxymethylbilane <=> Uroporphyrinogen III + H2O (R03165, EC 4.2.1.75). Catalysed by uroporphyrinogen-III synthase: K645_1371.
* 2-Methoxy-6-all-trans-polyprenyl-1,4-benzoquinol <=> 5-Methoxy-2-methyl-3-(all-trans-polyprenyl)benzene-1,4-diol. S-Adenosyl-L-methionine + 2-Methoxy-6-all-trans-polyprenyl-1,4-benzoquinol <=> S-Adenosyl-L-homocysteine + 5-Methoxy-2-methyl-3-(all-trans-polyprenyl)benzene-1,4-diol (R09737, EC 2.1.1.201). Catalysed by demethylmenaquinone methyltransferase / 2-methoxy-6-polyprenyl-1,4-benzoquinol methylase: K645_551.
* L-Homocysteine <=> L-Methionine. 5-Methyltetrahydropteroyltri-L-glutamate + L-Homocysteine <=> Tetrahydropteroyltri-L-glutamate + L-Methionine (R04405, EC 2.1.1.14). Catalysed by 5-methyltetrahydropteroyltriglutamate--homocysteine methyltransferase: K645_571.
* Nicotinate D-ribonucleotide <=> Deamino-NAD+. ATP + Nicotinate D-ribonucleotide <=> Diphosphate + Deamino-NAD+ (R03005, EC 2.7.7.18). Catalysed by nicotinate-nucleotide adenylyltransferase: K645_1516.
* Deamino-NAD+ <=> NAD+. ATP + Deamino-NAD+ + Ammonia <=> AMP + Diphosphate + NAD+ (R00189, EC 6.3.1.5). Catalysed by NAD+ synthase: K645_2696.
* (Z)-But-2-ene-1,2,3-tricarboxylate <=> (2S,3R)-3-Hydroxybutane-1,2,3-tricarboxylate. (2S,3R)-3-Hydroxybutane-1,2,3-tricarboxylate <=> (Z)-But-2-ene-1,2,3-tricarboxylate + H2O (R04425, EC 4.2.1.99). Catalysed by aconitate hydratase A / 2-methylisocitrate dehydratase: K645_121.
* L-Leucine <=> 4-Methyl-2-oxopentanoate. L-Leucine + 2-Oxoglutarate <=> 4-Methyl-2-oxopentanoate + L-Glutamate (R01090, EC 2.6.1.42). Catalysed by branched-chain amino acid aminotransferase: K645_2136.
* D-Mannose 6-phosphate <=> D-Mannose 1-phosphate (R01818, EC 5.4.2.8). Catalysed by phosphomannomutase: K645_776.
* Oxaloacetate <=> L-Aspartate. L-Aspartate + 2-Oxoglutarate <=> Oxaloacetate + L-Glutamate (R00355, EC 2.6.1.1). Catalysed by aspartate aminotransferase: K645_1651.
* Anthraniloyl-CoA <=> 2-Methylquinolin-4-ol. Anthraniloyl-CoA + 2 Malonyl-CoA <=> 2-Methylquinolin-4-ol + 3 CO2 + 3 CoA (R12049, EC 2.3.1.-). Catalysed by acyl carrier protein: K645_401.
